Transport [ce, erm] in Saccharomyces cerevisiae S288C
Subsystem of Model Exported from COBRA Toolbox (hongzhonglu/yeast_GEM_multi_omics_analysis), a genome-scale metabolic model of Saccharomyces cerevisiae S288C. It holds 52 reactions and 1 gene.

- 1-phosphatidyl-1D-myo-inositol (1-16:0, 2-16:1) (s_3118) <-> 1-phosphatidyl-1D-myo-inositol (1-16:0, 2-16:1) (s_3323) in the cytoplasm. 1-phosphatidyl-1D-myo-inositol (1-16:0, 2-16:1) transport, ER membrane-cell envelope, no gene assigned.
- 1-phosphatidyl-1D-myo-inositol (1-16:1, 2-16:1) (s_3119) <-> 1-phosphatidyl-1D-myo-inositol (1-16:1, 2-16:1) (s_3326) in the cytoplasm. 1-phosphatidyl-1D-myo-inositol (1-16:1, 2-16:1) transport, ER membrane-cell envelope, no gene assigned.
- 1-phosphatidyl-1D-myo-inositol (1-18:0, 2-16:1) (s_3120) <-> 1-phosphatidyl-1D-myo-inositol (1-18:0, 2-16:1) (s_3328) in the cytoplasm. 1-phosphatidyl-1D-myo-inositol (1-18:0, 2-16:1) transport, ER membrane-cell envelope, no gene assigned.
- 1-phosphatidyl-1D-myo-inositol (1-18:1, 2-16:1) (s_3121) <-> 1-phosphatidyl-1D-myo-inositol (1-18:1, 2-16:1) (s_3330) in the cytoplasm. 1-phosphatidyl-1D-myo-inositol (1-18:1, 2-16:1) transport, ER membrane-cell envelope, no gene assigned.
- 1-phosphatidyl-1D-myo-inositol (1-16:0, 2-18:1) (s_3122) <-> 1-phosphatidyl-1D-myo-inositol (1-16:0, 2-18:1) (s_3332) in the cytoplasm. 1-phosphatidyl-1D-myo-inositol (1-16:0, 2-18:1) transport, ER membrane-cell envelope, no gene assigned.
- 1-phosphatidyl-1D-myo-inositol (1-16:1, 2-18:1) (s_3123) <-> 1-phosphatidyl-1D-myo-inositol (1-16:1, 2-18:1) (s_3334) in the cytoplasm. 1-phosphatidyl-1D-myo-inositol (1-16:1, 2-18:1) transport, ER membrane-cell envelope, no gene assigned.
- 1-phosphatidyl-1D-myo-inositol (1-18:0, 2-18:1) (s_3124) <-> 1-phosphatidyl-1D-myo-inositol (1-18:0, 2-18:1) (s_3336) in the cytoplasm. 1-phosphatidyl-1D-myo-inositol (1-18:0, 2-18:1) transport, ER membrane-cell envelope, no gene assigned.
- 1-phosphatidyl-1D-myo-inositol (1-18:1, 2-18:1) (s_3125) <-> 1-phosphatidyl-1D-myo-inositol (1-18:1, 2-18:1) (s_3338) in the cytoplasm. 1-phosphatidyl-1D-myo-inositol (1-18:1, 2-18:1) transport, ER membrane-cell envelope, no gene assigned.
- phosphatidylcholine (1-16:0, 2-16:1) (s_3207) <-> phosphatidylcholine (1-16:0, 2-16:1) (s_3448) in the cytoplasm. phosphatidylcholine (1-16:0, 2-16:1) transport, ER membrane-cell envelope, no gene assigned.
- phosphatidylcholine (1-16:1, 2-16:1) (s_3208) <-> phosphatidylcholine (1-16:1, 2-16:1) (s_3452) in the cytoplasm. phosphatidylcholine (1-16:1, 2-16:1) transport, ER membrane-cell envelope, no gene assigned.
- phosphatidylcholine (1-18:0, 2-16:1) (s_3209) <-> phosphatidylcholine (1-18:0, 2-16:1) (s_3454) in the cytoplasm. phosphatidylcholine (1-18:0, 2-16:1) transport, ER membrane-cell envelope, no gene assigned.
- phosphatidylcholine (1-18:1, 2-16:1) (s_3210) <-> phosphatidylcholine (1-18:1, 2-16:1) (s_3456) in the cytoplasm. phosphatidylcholine (1-18:1, 2-16:1) transport, ER membrane-cell envelope, no gene assigned.
- phosphatidylcholine (1-16:0, 2-18:1) (s_3211) <-> phosphatidylcholine (1-16:0, 2-18:1) (s_3458) in the cytoplasm. phosphatidylcholine (1-16:0, 2-18:1) transport, ER membrane-cell envelope, no gene assigned.
- phosphatidylcholine (1-16:1, 2-18:1) (s_3212) <-> phosphatidylcholine (1-16:1, 2-18:1) (s_3460) in the cytoplasm. phosphatidylcholine (1-16:1, 2-18:1) transport, ER membrane-cell envelope, no gene assigned.
- phosphatidylcholine (1-18:0, 2-18:1) (s_3213) <-> phosphatidylcholine (1-18:0, 2-18:1) (s_3461) in the cytoplasm. phosphatidylcholine (1-18:0, 2-18:1) transport, ER membrane-cell envelope, no gene assigned.
- phosphatidylcholine (1-18:1, 2-18:1) (s_3214) <-> phosphatidylcholine (1-18:1, 2-18:1) (s_3462) in the cytoplasm. phosphatidylcholine (1-18:1, 2-18:1) transport, ER membrane-cell envelope, no gene assigned.
- phosphatidyl-L-serine (1-16:0, 2-16:1) (s_3109) <-> phosphatidyl-L-serine (1-16:0, 2-16:1) (s_3478) in the cytoplasm. phosphatidyl-L-serine (1-16:0, 2-16:1) transport, ER membrane-cell envelope, encoded by NEO1.
- phosphatidyl-L-serine (1-16:1, 2-16:1) (s_3110) <-> phosphatidyl-L-serine (1-16:1, 2-16:1) (s_3480) in the cytoplasm. phosphatidyl-L-serine (1-16:1, 2-16:1) transport, ER membrane-cell envelope, encoded by NEO1.
- phosphatidyl-L-serine (1-18:0, 2-16:1) (s_3111) <-> phosphatidyl-L-serine (1-18:0, 2-16:1) (s_3482) in the cytoplasm. phosphatidyl-L-serine (1-18:0, 2-16:1) transport, ER membrane-cell envelope, encoded by NEO1.
- phosphatidyl-L-serine (1-18:1, 2-16:1) (s_3112) <-> phosphatidyl-L-serine (1-18:1, 2-16:1) (s_3484) in the cytoplasm. phosphatidyl-L-serine (1-18:1, 2-16:1) transport, ER membrane-cell envelope, encoded by NEO1.
- phosphatidyl-L-serine (1-16:0, 2-18:1) (s_3113) <-> phosphatidyl-L-serine (1-16:0, 2-18:1) (s_3486) in the cytoplasm. phosphatidyl-L-serine (1-16:0, 2-18:1) transport, ER membrane-cell envelope, encoded by NEO1.
- phosphatidyl-L-serine (1-16:1, 2-18:1) (s_3114) <-> phosphatidyl-L-serine (1-16:1, 2-18:1) (s_3487) in the cytoplasm. phosphatidyl-L-serine (1-16:1, 2-18:1) transport, ER membrane-cell envelope, encoded by NEO1.
- phosphatidyl-L-serine (1-18:0, 2-18:1) (s_3115) <-> phosphatidyl-L-serine (1-18:0, 2-18:1) (s_3488) in the cytoplasm. phosphatidyl-L-serine (1-18:0, 2-18:1) transport, ER membrane-cell envelope, encoded by NEO1.
- phosphatidyl-L-serine (1-18:1, 2-18:1) (s_3116) <-> phosphatidyl-L-serine (1-18:1, 2-18:1) (s_3489) in the cytoplasm. phosphatidyl-L-serine (1-18:1, 2-18:1) transport, ER membrane-cell envelope, encoded by NEO1.
- lignoceric acid (s_2864) <-> lignoceric acid (s_2869) in the cytoplasm. lignoceric acid transport, cell envelope-ER membrane, no gene assigned.
- cerotic acid (s_2866) <-> cerotic acid (s_2870) in the cytoplasm. cerotic acid transport, cell envelope-ER membrane, no gene assigned.
- phosphatidate (1-16:0, 2-16:1) (s_3527) <-> phosphatidate (1-16:0, 2-16:1) (s_2954) in the cytoplasm. phosphatidate (1-16:0, 2-16:1) transport, cell envelope-ER membrane, no gene assigned.
- phosphatidate (1-16:1, 2-16:1) (s_3528) <-> phosphatidate (1-16:1, 2-16:1) (s_2956) in the cytoplasm. phosphatidate (1-16:1, 2-16:1) transport, cell envelope-ER membrane, no gene assigned.
- phosphatidate (1-18:0, 2-16:1) (s_3529) <-> phosphatidate (1-18:0, 2-16:1) (s_2958) in the cytoplasm. phosphatidate (1-18:0, 2-16:1) transport, cell envelope-ER membrane, no gene assigned.
- phosphatidate (1-18:1, 2-16:1) (s_3530) <-> phosphatidate (1-18:1, 2-16:1) (s_2960) in the cytoplasm. phosphatidate (1-18:1, 2-16:1) transport, cell envelope-ER membrane, no gene assigned.
- phosphatidate (1-16:0, 2-18:1) (s_3531) <-> phosphatidate (1-16:0, 2-18:1) (s_2955) in the cytoplasm. phosphatidate (1-16:0, 2-18:1) transport, cell envelope-ER membrane, no gene assigned.
- phosphatidate (1-16:1, 2-18:1) (s_3532) <-> phosphatidate (1-16:1, 2-18:1) (s_2957) in the cytoplasm. phosphatidate (1-16:1, 2-18:1) transport, cell envelope-ER membrane, no gene assigned.
- phosphatidate (1-18:0, 2-18:1) (s_3533) <-> phosphatidate (1-18:0, 2-18:1) (s_2959) in the cytoplasm. phosphatidate (1-18:0, 2-18:1) transport, cell envelope-ER membrane, no gene assigned.
- phosphatidate (1-18:1, 2-18:1) (s_3534) <-> phosphatidate (1-18:1, 2-18:1) (s_2961) in the cytoplasm. phosphatidate (1-18:1, 2-18:1) transport, cell envelope-ER membrane, no gene assigned.
- 1-phosphatidyl-1D-myo-inositol 4-phosphate (1-16:0, 2-16:1) (s_3325) <-> 1-phosphatidyl-1D-myo-inositol 4-phosphate (1-16:0, 2-16:1) (s_3584) in the cytoplasm. 1-phosphatidyl-1D-myo-inositol 4-phosphate (1-16:0, 2-16:1) transport, cell envelope-ER membrane, no gene assigned.
- 1-phosphatidyl-1D-myo-inositol 4-phosphate (1-16:1, 2-16:1) (s_3327) <-> 1-phosphatidyl-1D-myo-inositol 4-phosphate (1-16:1, 2-16:1) (s_3585) in the cytoplasm. 1-phosphatidyl-1D-myo-inositol 4-phosphate (1-16:1, 2-16:1) transport, cell envelope-ER membrane, no gene assigned.
- 1-phosphatidyl-1D-myo-inositol 4-phosphate (1-18:0, 2-16:1) (s_3329) <-> 1-phosphatidyl-1D-myo-inositol 4-phosphate (1-18:0, 2-16:1) (s_3586) in the cytoplasm. 1-phosphatidyl-1D-myo-inositol 4-phosphate (1-18:0, 2-16:1) transport, cell envelope-ER membrane, no gene assigned.
- 1-phosphatidyl-1D-myo-inositol 4-phosphate (1-18:1, 2-16:1) (s_3331) <-> 1-phosphatidyl-1D-myo-inositol 4-phosphate (1-18:1, 2-16:1) (s_3587) in the cytoplasm. 1-phosphatidyl-1D-myo-inositol 4-phosphate (1-18:1, 2-16:1) transport, cell envelope-ER membrane, no gene assigned.
- 1-phosphatidyl-1D-myo-inositol 4-phosphate (1-16:0, 2-18:1) (s_3333) <-> 1-phosphatidyl-1D-myo-inositol 4-phosphate (1-16:0, 2-18:1) (s_3588) in the cytoplasm. 1-phosphatidyl-1D-myo-inositol 4-phosphate (1-16:0, 2-18:1) transport, cell envelope-ER membrane, no gene assigned.
- 1-phosphatidyl-1D-myo-inositol 4-phosphate (1-16:1, 2-18:1) (s_3335) <-> 1-phosphatidyl-1D-myo-inositol 4-phosphate (1-16:1, 2-18:1) (s_3589) in the cytoplasm. 1-phosphatidyl-1D-myo-inositol 4-phosphate (1-16:1, 2-18:1) transport, cell envelope-ER membrane, no gene assigned.
- 1-phosphatidyl-1D-myo-inositol 4-phosphate (1-18:0, 2-18:1) (s_3337) <-> 1-phosphatidyl-1D-myo-inositol 4-phosphate (1-18:0, 2-18:1) (s_3590) in the cytoplasm. 1-phosphatidyl-1D-myo-inositol 4-phosphate (1-18:0, 2-18:1) transport, cell envelope-ER membrane, no gene assigned.
- 1-phosphatidyl-1D-myo-inositol 4-phosphate (1-18:1, 2-18:1) (s_3339) <-> 1-phosphatidyl-1D-myo-inositol 4-phosphate (1-18:1, 2-18:1) (s_3591) in the cytoplasm. 1-phosphatidyl-1D-myo-inositol 4-phosphate (1-18:1, 2-18:1) transport, cell envelope-ER membrane, no gene assigned.
- 1-phosphatidyl-1D-myo-inositol 4,5-bisphosphate (1-16:0, 2-16:1) (s_3408) <-> 1-phosphatidyl-1D-myo-inositol 4,5-bisphosphate (1-16:0, 2-16:1) (s_3608) in the cytoplasm. 1-phosphatidyl-1D-myo-inositol 4,5-bisphosphate (1-16:0, 2-16:1) transport, cell envelope-ER membrane, no gene assigned.
- 1-phosphatidyl-1D-myo-inositol 4,5-bisphosphate (1-16:1, 2-16:1) (s_3409) <-> 1-phosphatidyl-1D-myo-inositol 4,5-bisphosphate (1-16:1, 2-16:1) (s_3609) in the cytoplasm. 1-phosphatidyl-1D-myo-inositol 4,5-bisphosphate (1-16:1, 2-16:1) transport, cell envelope-ER membrane, no gene assigned.
- 1-phosphatidyl-1D-myo-inositol 4,5-bisphosphate (1-18:0, 2-16:1) (s_3410) <-> 1-phosphatidyl-1D-myo-inositol 4,5-bisphosphate (1-18:0, 2-16:1) (s_3610) in the cytoplasm. 1-phosphatidyl-1D-myo-inositol 4,5-bisphosphate (1-18:0, 2-16:1) transport, cell envelope-ER membrane, no gene assigned.
- 1-phosphatidyl-1D-myo-inositol 4,5-bisphosphate (1-18:1, 2-16:1) (s_3411) <-> 1-phosphatidyl-1D-myo-inositol 4,5-bisphosphate (1-18:1, 2-16:1) (s_3611) in the cytoplasm. 1-phosphatidyl-1D-myo-inositol 4,5-bisphosphate (1-18:1, 2-16:1) transport, cell envelope-ER membrane, no gene assigned.
- 1-phosphatidyl-1D-myo-inositol 4,5-bisphosphate (1-16:0, 2-18:1) (s_3412) <-> 1-phosphatidyl-1D-myo-inositol 4,5-bisphosphate (1-16:0, 2-18:1) (s_3612) in the cytoplasm. 1-phosphatidyl-1D-myo-inositol 4,5-bisphosphate (1-16:0, 2-18:1) transport, cell envelope-ER membrane, no gene assigned.
- 1-phosphatidyl-1D-myo-inositol 4,5-bisphosphate (1-16:1, 2-18:1) (s_3413) <-> 1-phosphatidyl-1D-myo-inositol 4,5-bisphosphate (1-16:1, 2-18:1) (s_3613) in the cytoplasm. 1-phosphatidyl-1D-myo-inositol 4,5-bisphosphate (1-16:1, 2-18:1) transport, cell envelope-ER membrane, no gene assigned.
- 1-phosphatidyl-1D-myo-inositol 4,5-bisphosphate (1-18:0, 2-18:1) (s_3414) <-> 1-phosphatidyl-1D-myo-inositol 4,5-bisphosphate (1-18:0, 2-18:1) (s_3614) in the cytoplasm. 1-phosphatidyl-1D-myo-inositol 4,5-bisphosphate (1-18:0, 2-18:1) transport, cell envelope-ER membrane, no gene assigned.
- 1-phosphatidyl-1D-myo-inositol 4,5-bisphosphate (1-18:1, 2-18:1) (s_3415) <-> 1-phosphatidyl-1D-myo-inositol 4,5-bisphosphate (1-18:1, 2-18:1) (s_3615) in the cytoplasm. 1-phosphatidyl-1D-myo-inositol 4,5-bisphosphate (1-18:1, 2-18:1) transport, cell envelope-ER membrane, no gene assigned.
- zymosteryl palmitoleate (s_3446) <-> zymosteryl palmitoleate (s_3669) in the cytoplasm. zymosteryl palmitoleate transport, ER membrane-cell envelope, no gene assigned.
- zymosteryl oleate (s_3445) <-> zymosteryl oleate (s_3670) in the cytoplasm. zymosteryl oleate transport, ER membrane-cell envelope, no gene assigned.